One subsystem of model_Lplantarum_diamond_fast_sampler (BioSystemsUM/merlinv4_paper), a genome-scale metabolic model of Lactiplantibacillus plantarum WCFS1: 4 reactions and 4 genes.

- (2-Naphthyl)methanol + NAD+ ⇌ H+ + NADH + 2-Naphthaldehyde in the inside. (2-Naphthyl)methanol + NAD+ <=> 2-Naphthaldehyde + NADH + H+ (EC 1.1.1.1), encoded by lp_2873 or lp_1665.
- 2-Carboxy-2,5-dihydro-5-oxofuran-2-acetate ⇌ 2-Oxo-2,3-dihydrofuran-5-acetate + CO2 in the inside. 2-Carboxy-2,5-dihydro-5-oxofuran-2-acetate <=> 2-Oxo-2,3-dihydrofuran-5-acetate + CO2 (EC 4.1.1.44), encoded by lp_2852.
- Oxygen + H+ + 4-Hydroxyphenylacetate + NADH ⇌ H2O + 3,4-Dihydroxyphenylacetate + NAD+ in the inside. 4-Hydroxyphenylacetate + Oxygen + NADH + H+ <=> 3,4-Dihydroxyphenylacetate + NAD+ + H2O (EC 1.14.14.9), encoded by lp_0070.
- 1-Hydroxymethylnaphthalene + NAD+ ⇌ H+ + 1-Naphthaldehyde + NADH in the inside. 1-Hydroxymethylnaphthalene + NAD+ <=> 1-Naphthaldehyde + NADH + H+ (EC 1.1.1.1), encoded by lp_2873 or lp_1665.

Subsystem: Degradation of aromatic compounds